565042.3 (emmamglass/ProbioticsAndWomensHealth): Pyruvate metabolism
Organism: Bifidobacterium longum subsp. longum JCM 1217
7 reactions and 10 genes.
The model file names no subsystems; reactions are grouped by the subsystem or pathway that their identifiers have in BiGG, VMH, KEGG or MetaCyc, so a group may be only a fragment of its pathway.
Gene identifiers with a prefix, such as bme:BMEI0164, appear to be sequence matches in KEGG and can belong to other species.

reaction | equation | compartment | EC | gene rule | PMID
rxn38132_c: (R)-S-Lactoylglutathione methylglyoxal-lyase (isomerizing) | (R)-S-Lactoylglutathione <-> GSH + 2-Oxopropanal | cytosol | 4.4.1.5 | bme:BMEI0164 or blm:BLLJ_1265 | -
rxn33079_c: Glyoxalase Ii | H2O + (R)-S-Lactoylglutathione <-> D-Lactate + GSH + H+ | cytosol | 3.1.2.6 | ptt:VY86_02615 | -
rxn37872_c: 'malic' enzyme | L-Malate + NAD <-> CO2 + Pyruvate + NADH | cytosol | 1.1.1.38, 1.1.1.39 | cyi:CBM981_0512 or pfla:Pflav_080800 | -
rxn34258_c: Pyruvate Formate Lyase | CoA + Pyruvate <-> Acetyl-CoA + Formate | cytosol | 2.3.1.54 | blm:BLLJ_0668 | -
rxn01667_c: NTP:pyruvate O2-phosphotransferase | NTP + Pyruvate <-> NDP + Phosphoenolpyruvate + H+ | cytosol | 2.7.1.40 | blo:BL0988 | -
rxn32421_c: Phosphoenolpyruvate Carboxylase | H2O + CO2 + Phosphoenolpyruvate <-> Phosphate + Oxaloacetate + H+ | cytosol | 4.1.1.31 | blm:BLLJ_0042 or blb:BBMN68_1333 | -
rxn34196_c: Acylphosphatase | H2O + Acetylphosphate -> Phosphate + Acetate + H+ | cytosol | 3.6.1.7 | blm:BLLJ_1304 | -